One subsystem of AGORA2 Escherichia coli UMNF18, a genome-scale metabolic model of Escherichia coli UMNF18, version 2.01: 16 reactions and 15 genes.

1. 3-Hydroxyphenylacetate,NADH:oxygen oxidoreductase (3-hydroxylating), EC 1.14.13.3
   3-Hydroxyphenylacetate + H+ + NADH + O2 → (3,4-dihydroxyphenyl)acetate + H2O + NAD+  (cytosol)
   Genes: UMNF18_RS01930

2. 3,4-dihydroxyphenylacetate 2,3-dioxygenase, EC 1.13.11.15
   (3,4-dihydroxyphenyl)acetate + O2 → 5-Carboxymethyl-2-hydroxymuconate semialdehyde + H+  (cytosol)
   Genes: UMNF18_RS01905

3. 4 carboxy 2 hydroxymuconate 6 semialdehyde dehydrogenase, EC 1.1.1.312
   5-Carboxymethyl-2-hydroxymuconate semialdehyde + H2O + NAD+ → 5-Carboxymethyl-2-hydroxymuconate + 2 H+ + NADH  (cytosol)
   Genes: UMNF18_RS01900

4. 5 carboxymethyl 2 hydroxymuconate delta isomerase, EC 5.3.3.10
   5-Carboxymethyl-2-hydroxymuconate ⇌ 5-Carboxy-2-oxohept-3-enedioate  (cytosol)
   Genes: UMNF18_RS01910

5. 5 carboxy 2 oxohept 3 enedioate decarboxylation, EC 4.1.1.68
   5-Carboxy-2-oxohept-3-enedioate + H+ → 2-Hydroxyhepta-2-4-dienedioate + CO2  (cytosol)
   Genes: UMNF18_RS01895

6. 2-hydroxyhepta-2,4-diene-1,7-dioate isomerase, EC 4.1.1.68
   2-Hydroxyhepta-2-4-dienedioate ⇌ 2-Oxohept-3-ene-1,7-dioate  (cytosol)
   Genes: UMNF18_RS01895

7. 2-oxo-hept-3-ene-1,7-dioate hydratase, EC 4.2.1.-
   2-Oxohept-3-ene-1,7-dioate + H2O → 2,4-Dihydroxyhept-2-enedioate  (cytosol)
   Genes: UMNF18_RS01915

8. 2,4-dihydroxyhept-2-ene-1,7-dioic acid aldolase, EC 4.1.2.52
   2,4-Dihydroxyhept-2-enedioate → Pyruvate + Succinic semialdehyde  (cytosol)
   Genes: UMNF18_RS01920

9. 4-hydroxyphenylacetate,nadh[c]:oxygen oxidoreductase (3-hydroxylating), EC 1.14.13.3
   4-hydroxyphenylacetate + H+ + NADH + O2 → (3,4-dihydroxyphenyl)acetate + H2O + NAD+  (cytosol)
   Genes: UMNF18_RS01930

10. Arogenate dehydrogenase (NAD+), EC 1.3.1.43
   L-Arogenate + NAD+ ⇌ CO2 + NADH + L-tyrosine  (cytosol)
   Genes: 1050617.5.3345_10_23.peg

11. 2-iminoacetate synthase
   S-Adenosyl-L-methionine + NADPH + L-tyrosine ⇌ 5-Deoxyadenosine + H+ + Iminoglycine + L-methionine + NADP+ + p-Cresol  (cytosol)
   Genes: 1050617.5.4831.peg

12. Tyrosine Transaminase, EC 2.6.1.1, 2.6.1.5, 2.6.1.57, 2.6.1.9
   2-Oxoglutarate + L-tyrosine ⇌ 3-(4-hydroxyphenyl)pyruvate + L-glutamate  (cytosol)
   Genes: 1050617.5.1001_21.peg or 1050617.5.2547_20.peg or 1050617.5.4903_16.peg

13. 4-Hydroxyphenylpyruvate:Oxygen Oxidoreductase, EC 1.13.11.27
   3-(4-hydroxyphenyl)pyruvate + O2 → CO2 + homogentisate  (cytosol)
   Genes: UMNF18_RS02895

14. prephenate dehydrogenase, EC 1.3.1.12
   NAD+ + Prephenate → 3-(4-hydroxyphenyl)pyruvate + CO2 + NADH  (cytosol)
   Genes: 1050617.5.3345_10_23.peg

15. PrephenateNADP+ oxidoreductase(decarboxylating), EC 1.3.1.13
   NADP+ + Prephenate → 3-(4-hydroxyphenyl)pyruvate + CO2 + NADPH  (cytosol)
   Genes: UMNF18_RS10950

16. Tyramine:Oxygen Oxidoreductase (Deaminating) (Flavin-Containing) (Cytosol), EC 1.4.3.21, 1.4.3.4, 1.4.9.2, 1.4.99.4
   H2O + O2 + Tyramine → (4-hydroxyphenyl)acetaldehyde + Hydrogen peroxide + Ammonium  (cytosol)
   Genes: UMNF18_RS17760

Subsystem: Tyrosine metabolism